One subsystem of Path2Models BMID000000141367, a genome-scale metabolic model of Methanobrevibacter ruminantium (strain ATCC 35063 / DSM 1093 / JCM 13430 / M1): 4 reactions and 6 genes.
The model assigns no subsystems; reactions are grouped by the KEGG pathway of their KEGG reaction, so a group may be only a fragment of its pathway. Arrows are two-way because the pipeline did not curate directions.

- H(+) + D-ribulose 5-phosphate(2-) + NADPH ⇌ D-ribitol 5-phosphate(2-) + NADP(+) in the intracellular. D-Ribitol-5-phosphate:NADP+ 2-oxidoreductase (EC 1.1.1.137), encoded by MRU_RS05315 [mru_1057]. KEGG R01525.
- H(+) + NADH(2-) + D-ribulose 5-phosphate(2-) ⇌ D-ribitol 5-phosphate(2-) + NAD(+) in the intracellular. D-Ribitol-5-phosphate:NAD+ 2-oxidoreductase (EC 1.1.1.137), encoded by MRU_RS05315 [mru_1057]. KEGG R01524.
- H2O + UDP-D-glucose(2-) + 2 NAD(+) ⇌ 3 H(+) + 2 NADH(2-) + UDP-alpha-D-glucuronate(3-) in the intracellular. UDP-glucose:NAD+ 6-oxidoreductase (EC 1.1.1.22), encoded by MRU_RS05285 [mru_1051] or MetaCyc_GHDG_1086_MONOMER or MetaCyc_GHDG_1110_MONOMER. KEGG R00286.
- H(+) + diphosphate(3-) + UDP-D-glucose(2-) ⇌ H(+) + UTP (3-) + alpha-D-glucose 1-phosphate(2-) in the intracellular. UTP:alpha-D-glucose-1-phosphate uridylyltransferase (EC 2.7.7.9), encoded by galU [mru_1461] or MetaCyc_GHDG_1496_MONOMER. KEGG R00289.

Genes: MRU_RS05315, galU, MetaCyc_GHDG_1496_MONOMER, MRU_RS05285, MetaCyc_GHDG_1086_MONOMER, MetaCyc_GHDG_1110_MONOMER

Subsystem: Pentose and glucuronate interconversions